KBase model GCF_000013425.1: Glycine, serine and threonine metabolism
Organism: Staphylococcus aureus subsp. aureus NCTC 8325
26 reactions and 30 genes.
The model file names no subsystems; reactions are grouped by the subsystem or pathway that their identifiers have in BiGG, VMH, KEGG or MetaCyc, so a group may be only a fragment of its pathway.

1. ATP:L-aspartate 4-phosphotransferase (rxn00337_c0), EC 2.7.2.4
   ATP + L-Aspartate ⇌ ADP + 4-Phospho-L-aspartate  (cytosol)
   Genes: SAOUHSC_01319 and SAOUHSC_01394

2. L-Aspartate-4-semialdehyde:NADP+ oxidoreductase (phosphorylating) (rxn01643_c0), EC 1.2.1.11
   NADPH + H+ + 4-Phospho-L-aspartate → NADP + Phosphate + L-Aspartate4-semialdehyde  (cytosol)
   Genes: SAOUHSC_01395

3. L-Homoserine:NAD+ oxidoreductase (rxn01301_c0), EC 1.1.1.3
   NAD + L-Homoserine ⇌ NADH + H+ + L-Aspartate4-semialdehyde  (cytosol)
   Genes: SAOUHSC_01320

4. L-Homoserine:NADP+ oxidoreductase (rxn01302_c0), EC 1.1.1.3
   NADP + L-Homoserine ⇌ NADPH + H+ + L-Aspartate4-semialdehyde  (cytosol)
   Genes: SAOUHSC_01320

5. ATP:(R)-glycerate 3-phosphotransferase (rxn01102_c0), EC 2.7.1.31
   ATP + Glycerate ⇌ ADP + H+ + 3-Phosphoglycerate  (cytosol)
   Genes: SAOUHSC_00756 and SAOUHSC_02723

6. 3-Phospho-D-glycerate:NAD+ 2-oxidoreductase (rxn01101_c0), EC 1.1.1.95
   NAD + 3-Phosphoglycerate ⇌ NADH + H+ + 3-Phosphonooxypyruvate  (cytosol)
   Genes: SAOUHSC_01833

7. 3-Phosphoserine:2-oxoglutarate aminotransferase (rxn02914_c0), EC 2.6.1.52
   2-Oxoglutarate + phosphoserine ⇌ L-Glutamate + 3-Phosphonooxypyruvate  (cytosol)
   Genes: SAOUHSC_01832

8. D-Glycerate:NADP+ 2-oxidoreductase (rxn01013_c0), EC 1.1.1.79, 1.1.1.81
   NADP + Glycerate ⇌ NADPH + H+ + Hydroxypyruvate  (cytosol)
   Genes: SAOUHSC_00866 and SAOUHSC_02577

9. D-Glycerate:NAD+ 2-oxidoreductase (rxn01011_c0), EC 1.1.1.26, 1.1.1.29, 1.1.1.81
   NAD + Glycerate ⇌ NADH + H+ + Hydroxypyruvate  (cytosol)
   Genes: SAOUHSC_00866 and SAOUHSC_02577

10. ATP:L-homoserine O-phosphotransferase (rxn01300_c0), EC 2.7.1.39
   ATP + L-Homoserine ⇌ ADP + H+ + O-Phospho-L-homoserine  (cytosol)
   Genes: SAOUHSC_01322

11. O-phospho-L-homoserine phosphate-lyase (adding water;L-threonine-forming) (rxn01069_c0), EC 4.2.3.1, 4.2.99.2
   H2O + O-Phospho-L-homoserine → Phosphate + L-Threonine  (cytosol)
   Genes: SAOUHSC_01321

12. L-threonine ammonia-lyase (2-oxobutanoate-forming) (rxn00737_c0), EC 4.3.1.19
   L-Threonine → NH3 + 2-Oxobutyrate  (cytosol)
   Genes: SAOUHSC_01451 or SAOUHSC_02289

13. L-Threonine:NAD+ oxidoreductase (rxn01068_c0), EC 1.1.1.103
   NAD + L-Threonine ⇌ NADH + H+ + L-2-Amino-acetoacetate  (cytosol)
   Genes: SAOUHSC_00535

14. Acetyl-CoA:glycine C-acetyltransferase (rxn00274_c0), EC 2.3.1.29
   Acetyl-CoA + Glycine ⇌ CoA + L-2-Amino-acetoacetate  (cytosol)
   Genes: SAOUHSC_00532

15. L-threonine acetaldehyde-lyase (glycine-forming) (rxn00541_c0), EC 4.1.2.5
   L-Threonine ⇌ Glycine + Acetaldehyde  (cytosol)
   Genes: SAOUHSC_01307

16. 5,10-Methylenetetrahydrofolate:glycine hydroxymethyltransferase (rxn00692_c0), EC 2.1.2.1
   H2O + Glycine + 5-10-Methylenetetrahydrofolate ⇌ L-Serine + Tetrahydrofolate  (cytosol)
   Genes: glyA

17. L-serine ammonia-lyase (rxn00165_c0), EC 4.2.1.13, 4.3.1.17, 4.3.1.19
   L-Serine → NH3 + Pyruvate  (cytosol)
   Genes: SAOUHSC_02839 and SAOUHSC_02840

18. L-serine hydro-lyase [adding 1-C-(indol-3-yl)glycerol 3-phosphate; L-tryptophan and glyceraldehyde-3-phosphate-forming] (rxn01964_c0), EC 4.2.1.20
   L-Serine + Indoleglycerol phosphate → H2O + L-Tryptophan + Glyceraldehyde3-phosphate  (cytosol)
   Genes: SAOUHSC_01371 and trpA

19. S-aminomethyldihydrolipoylprotein:(6S)-tetrahydrofolate aminomethyltransferase (ammonia-forming) (rxn06600_c0), EC 2.1.2.10
   Tetrahydrofolate + S-Aminomethyldihydrolipoylprotein → NH3 + 5-10-Methylenetetrahydrofolate + Dihydrolipolprotein  (cytosol)
   Genes: SAOUHSC_00836 and gcvT

20. dihydrolipoylprotein:NAD+ oxidoreductase (rxn06493_c0), EC 1.8.1.4
   NAD + Dihydrolipolprotein ⇌ NADH + H+ + Lipoylprotein  (cytosol)
   Genes: SAOUHSC_00836 or (SAOUHSC_00836 and SAOUHSC_01632 and SAOUHSC_01633)

21. glycine:lipoylprotein oxidoreductase (decarboxylating and acceptor-aminomethylating) (rxn06377_c0), EC 1.4.4.2
   Glycine + H+ + Lipoylprotein → CO2 + S-Aminomethyldihydrolipoylprotein  (cytosol)
   Genes: SAOUHSC_01632 or SAOUHSC_01633

22. O-phospho-L-serine phosphohydrolase (rxn00420_c0), EC 3.1.3.3
   H2O + phosphoserine → Phosphate + L-Serine  (cytosol)
   Genes: SAOUHSC_01835

23. L-cystathionine cysteine-lyase (deaminating; 2-oxobutanoate-forming) (rxn00742_c0), EC 4.4.1.1
   H2O + Cystathionine → NH3 + L-Cysteine + 2-Oxobutyrate  (cytosol)
   Genes: SAOUHSC_00422

24. choline dehydrogenase (rxn10770_c0), EC 1.1.1.1
   NAD + Choline ⇌ NADH + H+ + Betaine aldehyde  (cytosol)
   Genes: SAOUHSC_02932

25. p-cumic alcohol:NAD+ oxidoreductase (rxn01867_c0), EC 1.2.1.8
   H2O + NAD + Betaine aldehyde → NADH + 2 H+ + BET  (cytosol)
   Genes: SAOUHSC_02933

26. p-Cumic alcohol:NADP+ oxidoreductase (rxn01868_c0), EC 1.2.1.8
   H2O + NADP + Betaine aldehyde → NADPH + 2 H+ + BET  (cytosol)
   Genes: SAOUHSC_02933